Path2Models BMID000000141501: Galactose metabolism
Organism: Staphylococcus aureus (strain Mu50 / ATCC 700699)
17 reactions and 18 genes.
The model assigns no subsystems; reactions are grouped by the KEGG pathway of their KEGG reaction, so a group may be only a fragment of its pathway. Arrows are two-way because the pipeline did not curate directions.

reaction | equation | compartment | EC | gene rule | PMID
alpha-D-Glucose 1-phosphate 1,6-phosphomutase | alpha-D-glucose 6-phosphate(2-) <-> alpha-D-glucose 1-phosphate(2-) | intracellular | 5.4.2.10, 5.4.2.2, 5.4.2.5, 5.4.2.6, 5.4.2.8 | SAV2491 | -
UTP:alpha-D-glucose-1-phosphate uridylyltransferase | H(+) + diphosphate(3-) + UDP-D-glucose(2-) <-> H(+) + UTP (3-) + alpha-D-glucose 1-phosphate(2-) | intracellular | 2.7.7.9 | SAV2500 | -
UTP:D-Tagatose 6-phosphate 1-phosphotransferase | 2 H(+) + D-tagatose 1,6-bisphosphate + UDP <-> UTP (3-) + D-tagatofuranose 6-phosphate(2-) | intracellular | 2.7.1.11 | SAV1698 or SAV2193 | -
ATP:D-tagatose-6-phosphate 1-phosphotransferase | H(+) + D-tagatose 1,6-bisphosphate + ADP <-> ATP + D-tagatofuranose 6-phosphate(2-) | intracellular | 2.7.1.11, 2.7.1.144, 2.7.1.145, 2.7.1.56 | SAV2193 or SAV1698 | -
CTP:D-Tagatose 6-phosphate 1-phosphotransferase | 2 H(+) + D-tagatose 1,6-bisphosphate + CDP <-> CTP(3-) + D-tagatofuranose 6-phosphate(2-) | intracellular | 2.7.1.11 | SAV1698 or SAV2193 | -
ITP:D-Tagatose 6-phosphate 1-phosphotransferase | 2 H(+) + D-tagatose 1,6-bisphosphate + IDP <-> ITP(3-) + D-tagatofuranose 6-phosphate(2-) | intracellular | 2.7.1.11 | SAV1698 or SAV2193 | -
D-Galactose 6-phosphate ketol-isomerase | D-tagatofuranose 6-phosphate(2-) <-> D-galactose 6-phosphate | intracellular | 5.3.1.26 | SAV2194 or SAV2195 | -
Lactose 6-phosphate 6-phosphogalactohydrolase | H2O + lactose 6-phosphate <-> beta-D-glucose + D-galactose 6-phosphate | intracellular | 3.2.1.85 | SAV2189 | -
ATP:alpha-D-glucose 6-phosphotransferase | H(+) + alpha-D-glucose 6-phosphate(2-) + ADP <-> ATP + alpha-D-glucose | intracellular | 2.7.1.1, 2.7.1.2 | SAV1547 | -
alpha-D-Glucose 6-phosphate phosphohydrolase | H2O + alpha-D-glucose 6-phosphate(2-) <-> phosphate + alpha-D-glucose | intracellular | 3.1.3.9 | SAV1547 | -
Protein-N(pai)-phosphohistidine:sugar N(pai)-phosphotransferase | 2 H(+) + galactitol 1-phosphate + Protein histidine <-> galactitol + Protein N(pi)-phospho-L-histidine | intracellular | 2.7.1.69 | SAV0245 or SAV0246 or SAV0247 | -
Protein-N(pai)-phosphohistidine:sugar N(pai)-phosphotransferase | 2 H(+) + lactose 6-phosphate + Protein histidine <-> lactose + Protein N(pi)-phospho-L-histidine | intracellular | 2.7.1.69 | SAV2190 or SAV2191 | -
D-tagatose 1,6-bisphosphate D-glyceraldehyde-3-phosphate-lyase (glycerone-phosphate-forming) | D-tagatose 1,6-bisphosphate <-> D-glyceraldehyde 3-phosphate + glycerone phosphate | intracellular | 4.1.2.40 | SAV2192 | -
Stachyose fructohydrolase | stachyose + H2O <-> beta-D-fructofuranose + manninotriose | intracellular | 3.2.1.26 | SAV2041 | -
sucrose glucohydrolase | sucrose + H2O <-> beta-D-fructofuranose + D-glucopyranose | intracellular | 3.2.1.10, 3.2.1.20, 3.2.1.26, 3.2.1.48 | SAV1507 | -
Raffinose fructohydrolase | H2O + raffinose <-> melibiose + beta-D-fructofuranose | intracellular | 3.2.1.26 | SAV2041 | -
UDP-glucose 4-epimerase | UDP-D-glucose(2-) <-> UDP-alpha-D-galactose | intracellular | 5.1.3.2 | SAV0128 or SAV0162 | -

Genes: SAV2491, SAV1547, SAV2500, SAV0245, SAV0246, SAV0247, SAV2193, SAV1698, SAV2192, SAV2189, SAV2041, SAV1507, SAV2190, SAV2191, SAV0128, SAV0162, SAV2194, SAV2195